Andres (Talon-Jost/SynCom): D-fructuronate degradation
Organism: an organism or community that the file does not name
5 reactions and 3 genes.

reaction | equation | compartment | EC | gene rule | PMID
rxn01123_c0: ATP:2-dehydro-3-deoxy-D-gluconate 6-phosphotransferase | ATP + 2-keto-3-deoxygluconate → H+ + ADP + 2-Keto-3-deoxy-6-phosphogluconate | cytosol | 2.7.1.178, 2.7.1.45 | gnl_DSMZ_unitig_0_quiver_consensus_4141028_4140132 | -
rxn03884_c0: 2-dehydro-3-deoxy-D-gluconate-6-phosphate D-glyceraldehyde-3-phosphate-lyase | 2-Keto-3-deoxy-6-phosphogluconate ⇌ Pyruvate + Glyceraldehyde3-phosphate | cytosol | 4.1.2.55, 4.1.2.14 | gnl_DSMZ_unitig_0_quiver_consensus_5267955_5267329 | -
rxn00783_c0: 2-dehydro-3-deoxy-D-galactonate-6-phosphate D-glyceraldehyde-3-phosphate-lyase (pyruvate-forming) | 2-Dehydro-3-deoxy-D-galactonate 6-phosphate ⇌ Pyruvate + Glyceraldehyde3-phosphate | cytosol | 4.1.2.55, 4.1.2.14 | gnl_DSMZ_unitig_0_quiver_consensus_5267955_5267329 | -
rxn15044_c0: D-4-Hydroxy-2-oxoglutarate glyoxylate-lyase | (2R)-2-hydroxy-4-oxopentanedioate ⇌ Pyruvate + Glyoxalate | cytosol | 4.1.1.112, 4.1.1.3, 7.2.4.2 | gnl_DSMZ_unitig_0_quiver_consensus_6969781_6967994 or gnl_DSMZ_unitig_0_quiver_consensus_5267955_5267329 | -
rxn15220_c0: ATP:2-dehydro-3-deoxy-D-gluconate 6-phosphotransferase | ATP + 2-keto-3-deoxygluconate → H+ + ADP + 2-Dehydro-3-deoxy-D-galactonate 6-phosphate | cytosol | 2.7.1.178, 2.7.1.45 | gnl_DSMZ_unitig_0_quiver_consensus_4141028_4140132 | -

Genes: gnl_DSMZ_unitig_0_quiver_consensus_5267955_5267329, gnl_DSMZ_unitig_0_quiver_consensus_4141028_4140132, gnl_DSMZ_unitig_0_quiver_consensus_6969781_6967994